One subsystem of blankName (saracardoso/Metabolic_Models), a genome-scale metabolic model of Homo sapiens: 62 reactions and 18 genes.

reaction | equation | compartment | EC | gene rule | PMID
MAR03925 | dihydrobiopterin + H+ + NADH <-> NAD+ + tetrahydrobiopterin | cytosol | 1.5.1.34 | QDPR | 7317032
MAR04654 | folate + NADH <-> dihydrofolate + NAD+ | cytosol | 1.5.1.3 | DHFR2 or DHFR | 15153070, 1631094, 6882460
MAR04332 | dihydrofolate + H+ + NADH -> NAD+ + THF | cytosol | 1.5.1.3 | DHFR2 or DHFR | 15153070, 1631094, 6882460 Closed in the default model.
MAR03972 | formaldehyde + THF -> 5,10-methylene-THF + H2O | cytosol | - | - | - Closed in the default model.
MAR04446 | 5,10-methylene-THF + 2 H+ + NADPH -> 5-methyl-THF + NADP+ | cytosol | 1.5.1.20 | MTHFR | 7920641
MAR04448 | 5,10-methylene-THF + 2 H+ + NADH -> 5-methyl-THF + NAD+ | cytosol | 1.5.1.20 | MTHFR | 1119805, 2383427
MAR04338 | ATP + formate + THF -> 10-formyl-THF + ADP + Pi | cytosol | 3.5.4.9, 6.3.4.3 | MTHFD1 | 12024029, 16171773, 3053686
MAR04336 | 10-formyl-THF + H2O + NADP+ -> CO2 + H+ + NADPH + THF | cytosol | 1.5.1.6 | ALDH1L2 or ALDH1L1 | 10204077, 12065246, 2733692, 3196754 Closed in the default model.
MAR08108 | 4 ATP + 4 glutamate + THF -> 4 ADP + 4 H+ + pentaglutamyl-folate(THF) + 4 Pi | cytosol | 6.3.2.17 | FPGS | - Closed in the default model.
MAR08109 | ATP + glutamate + pentaglutamyl-folate(THF) -> ADP + H+ + hexaglutamyl-folate(THF) + Pi | cytosol | 6.3.2.17 | FPGS | - Closed in the default model.
MAR08110 | ATP + glutamate + hexaglutamyl-folate(THF) -> ADP + H+ + heptaglutamyl-folate(THF) + Pi | cytosol | 6.3.2.17 | FPGS | - Closed in the default model.
MAR04503 | 10-formyl-THF + H+ <-> 5,10-methenyl-THF + H2O | cytosol | 3.5.4.9 | MTHFD1 | 12937168, 16171773, 3053686
MAR03929 | 5,10-methenyl-THF + NH3 -> 5-formiminotetrahydrofolate + H+ | cytosol | 4.3.1.4 | FTCD | 10673422, 10773664, 14697341, 15272307, 7050870 Closed in the default model.
MAR04442 | 5,10-methenyl-THF + NADPH -> 5,10-methylene-THF + NADP+ | cytosol | 1.5.1.5 | MTHFD1 | 12937168, 14597174, 15033905, 16171773, 23838, 3053686, 8218174 Closed in the default model.
MAR08144 | 5,10-methenyl-THF + NADH -> 5,10-methylene-THF + NAD+ | cytosol | 1.5.1.5 | MTHFD1 | - Closed in the default model.
MAR07908 | 10-formyl-THF + 4 ATP + 4 glutamate -> 10-formyl-THF-glu(5) + 4 ADP + 4 H+ + 4 Pi | cytosol | 6.3.2.17 | FPGS | - Closed in the default model.
MAR07910 | 10-formyl-THF-glu(5) + ATP + glutamate -> 10-formyl-THF-glu(6) + ADP + H+ + Pi | cytosol | 6.3.2.17 | FPGS | - Closed in the default model.
MAR07912 | 10-formyl-THF-glu(6) + ATP + glutamate -> 10-formyl-THF-glu(7) + ADP + H+ + Pi | cytosol | 6.3.2.17 | FPGS | - Closed in the default model.
MAR04333 | dihydrofolate + H+ + NADPH -> NADP+ + THF | cytosol | 1.5.1.3 | DHFR2 or DHFR | 15153070, 16171773, 1631094, 6882460, 962851 Closed in the default model.
MAR08105 | 4 ATP + dihydrofolate + 4 glutamate -> 4 ADP + 4 H+ + pentaglutamyl-folate(DHF) + 4 Pi | cytosol | 6.3.2.17 | FPGS | - Closed in the default model.
MAR08106 | ATP + glutamate + pentaglutamyl-folate(DHF) -> ADP + H+ + hexaglutamyl-folate(DHF) + Pi | cytosol | 6.3.2.17 | FPGS | - Closed in the default model.
MAR08107 | ATP + glutamate + hexaglutamyl-folate(DHF) -> ADP + H+ + heptaglutamyl-folate(DHF) + Pi | cytosol | 6.3.2.17 | FPGS | - Closed in the default model.
MAR04655 | folate + NADPH -> dihydrofolate + NADP+ | cytosol | 1.5.1.3 | DHFR2 or DHFR | 15153070, 16171773, 1631094, 4396284, 6882460, 962851 Closed in the default model.
MAR04656 | folate + NADPH -> dihydrofolate + NADP+ | mitochondria | 1.5.1.3 | DHFR2 or DHFR | 15153070, 16171773, 1631094, 4396284, 6882460, 962851 Closed in the default model.
MAR04335 | dihydrofolate + H+ + NADPH <-> NADP+ + THF | mitochondria | 1.5.1.3 | DHFR2 or DHFR | 15153070, 16171773, 1631094, 6882460, 962851
MAR03923 | glycine + NAD+ + THF -> 5,10-methylene-THF + CO2 + H+ + NADH + NH3 | mitochondria | 1.8.1.4, 2.1.2.10 | DLD and GCSH and AMT and GLDC | 7916605
MAR04340 | ATP + formate + THF -> 10-formyl-THF + ADP + Pi | mitochondria | 3.5.4.9, 6.3.4.3 | MTHFD2 or MTHFD1L or MTHFD2L | 12024029, 16171773, 3053686 Closed in the default model.
MAR04505 | 10-formyl-THF + H+ -> 5,10-methenyl-THF + H2O | mitochondria | 3.5.4.9 | MTHFD2 or MTHFD1L or MTHFD2L | 12937168, 16171773, 3053686 Closed in the default model.
MAR04440 | 5,10-methenyl-THF + NADH -> 5,10-methylene-THF + NAD+ | mitochondria | 1.5.1.15 | MTHFD2 or MTHFD2L | 12024029, 1392622, 16171773, 3258307, 8218174 Closed in the default model.
MAR04444 | 5,10-methenyl-THF + NADPH -> 5,10-methylene-THF + NADP+ | mitochondria | 1.5.1.5 | MTHFD2 or MTHFD1 or MTHFD1L | 12937168, 14597174, 15033905, 16171773, 23838, 3053686, 8218174 Closed in the default model.
MAR04665 | 5,10-methenyl-THF + H2O -> 5-formyl-THF + H+ | mitochondria | 2.1.2.10 | DLD and GCSH and AMT and GLDC | 7916605
MAR04666 | 5-formyl-THF + ATP -> 5,10-methenyl-THF + ADP + Pi | mitochondria | 6.3.3.2 | MTHFS | 12207015, 12764149, 8522195
MAR07909 | 10-formyl-THF + 4 ATP + 4 glutamate -> 10-formyl-THF-glu(5) + 4 ADP + 4 H+ + 4 Pi | mitochondria | 6.3.2.17 | FPGS | - Closed in the default model.
MAR07911 | 10-formyl-THF-glu(5) + ATP + glutamate -> 10-formyl-THF-glu(6) + ADP + H+ + Pi | mitochondria | 6.3.2.17 | FPGS | - Closed in the default model.
MAR07913 | 10-formyl-THF-glu(6) + ATP + glutamate -> 10-formyl-THF-glu(7) + ADP + H+ + Pi | mitochondria | 6.3.2.17 | FPGS | - Closed in the default model.
MAR08115 | 4 ATP + 4 glutamate + THF -> 4 ADP + 4 H+ + pentaglutamyl-folate(THF) + 4 Pi | mitochondria | 6.3.2.17 | FPGS | - Closed in the default model.
MAR08116 | ATP + glutamate + pentaglutamyl-folate(THF) -> ADP + H+ + hexaglutamyl-folate(THF) + Pi | mitochondria | 6.3.2.17 | FPGS | - Closed in the default model.
MAR08117 | ATP + glutamate + hexaglutamyl-folate(THF) -> ADP + H+ + heptaglutamyl-folate(THF) + Pi | mitochondria | 6.3.2.17 | FPGS | - Closed in the default model.
MAR08112 | 4 ATP + dihydrofolate + 4 glutamate -> 4 ADP + 4 H+ + pentaglutamyl-folate(DHF) + 4 Pi | mitochondria | 6.3.2.17 | FPGS | - Closed in the default model.
MAR08113 | ATP + glutamate + pentaglutamyl-folate(DHF) -> ADP + H+ + hexaglutamyl-folate(DHF) + Pi | mitochondria | 6.3.2.17 | FPGS | - Closed in the default model.
MAR08114 | ATP + glutamate + hexaglutamyl-folate(DHF) -> ADP + H+ + heptaglutamyl-folate(DHF) + Pi | mitochondria | 6.3.2.17 | FPGS | - Closed in the default model.
MAR09726 | 5-formyl-THF + glutamate -> H+ + THF + N-formyl-L-glutamate | cytosol | 2.1.2.5 | FTCD | - Closed in the default model.
MAR07922 | 10-formyl-THF-glu(7) + H2O -> 10-formyl-THF-glu(6) + glutamate | extracellular | 3.4.19.9 | GGH | - Closed in the default model.
MAR07921 | 10-formyl-THF-glu(6) + H2O -> 10-formyl-THF-glu(5) + glutamate | extracellular | 3.4.19.9 | GGH | - Closed in the default model.
MAR07920 | 10-formyl-THF-glu(5) + 4 H2O -> 10-formyl-THF + 4 glutamate | extracellular | 3.4.19.9 | GGH | - Closed in the default model.
MAR07925 | 10-formyl-THF-glu(7) + H2O -> 10-formyl-THF-glu(6) + glutamate | lysosome | 3.4.19.9 | GGH | - Closed in the default model.
MAR07919 | 10-formyl-THF-glu(6) + H2O -> 10-formyl-THF-glu(5) + glutamate | lysosome | 3.4.19.9 | GGH | - Closed in the default model.
MAR07916 | 10-formyl-THF-glu(5) + 4 H2O -> 10-formyl-THF + 4 glutamate | lysosome | 3.4.19.9 | GGH | - Closed in the default model.
MAR08139 | H2O + heptaglutamyl-folate(DHF) -> glutamate + hexaglutamyl-folate(DHF) | extracellular | 3.4.19.9 | GGH | -
MAR08135 | H2O + hexaglutamyl-folate(DHF) -> glutamate + pentaglutamyl-folate(DHF) | extracellular | 3.4.19.9 | GGH | - Closed in the default model.
MAR08129 | 4 H2O + pentaglutamyl-folate(DHF) -> dihydrofolate + 4 glutamate | extracellular | 3.4.19.9 | GGH | -
MAR08140 | H2O + heptaglutamyl-folate(DHF) -> glutamate + hexaglutamyl-folate(DHF) | lysosome | 3.4.19.9 | GGH | - Closed in the default model.
MAR08136 | H2O + hexaglutamyl-folate(DHF) -> glutamate + pentaglutamyl-folate(DHF) | lysosome | 3.4.19.9 | GGH | - Closed in the default model.
MAR08130 | 4 H2O + pentaglutamyl-folate(DHF) -> dihydrofolate + 4 glutamate | lysosome | 3.4.19.9 | GGH | - Closed in the default model.
MAR08141 | H2O + heptaglutamyl-folate(THF) -> glutamate + hexaglutamyl-folate(THF) | extracellular | 3.4.19.9 | GGH | - Closed in the default model.
MAR08137 | H2O + hexaglutamyl-folate(THF) -> glutamate + pentaglutamyl-folate(THF) | extracellular | 3.4.19.9 | GGH | - Closed in the default model.
MAR08132 | 4 H2O + pentaglutamyl-folate(THF) -> 4 glutamate + THF | extracellular | 3.4.19.9 | GGH | - Closed in the default model.
MAR08142 | H2O + heptaglutamyl-folate(THF) -> glutamate + hexaglutamyl-folate(THF) | lysosome | 3.4.19.9 | GGH | - Closed in the default model.
MAR08138 | H2O + hexaglutamyl-folate(THF) -> glutamate + pentaglutamyl-folate(THF) | lysosome | 3.4.19.9 | GGH | - Closed in the default model.
MAR08133 | 4 H2O + pentaglutamyl-folate(THF) -> 4 glutamate + THF | lysosome | 3.4.19.9 | GGH | - Closed in the default model.
MAR08143 | 5-formyl-THF + ATP -> 5,10-methenyl-THF + ADP + Pi | cytosol | 6.3.3.2 | MTHFS | -
MAR08758 | formate + NAD+ -> CO2 + NADH | cytosol | 1.5.1.6 | ALDH1L2 or ALDH1L1 | - Closed in the default model.

Subsystem: Folate metabolism